One subsystem of Path2Models BMID000000142034, a genome-scale metabolic model of Pseudomonas putida (strain W619): 42 reactions and 106 genes.
The model assigns no subsystems; reactions are grouped by the KEGG pathway of their KEGG reaction, so a group may be only a fragment of its pathway. Arrows are two-way because the pipeline did not curate directions.

- D-fructofuranose 1,6-bisphosphate(4-) <-> D-glyceraldehyde 3-phosphate + glycerone phosphate in the intracellular. D-fructose-1,6-bisphosphate D-glyceraldehyde-3-phosphate-lyase (glycerone-phosphate-forming) (EC 4.1.2.13), encoded by PputW619_0506 or MetaCyc_GHHJ_507_MONOMER.
- H(+) + NADH(2-) + 3-phosphonato-D-glyceroyl phosphate(4-) <-> D-glyceraldehyde 3-phosphate + NAD(+) + phosphate in the intracellular. D-glyceraldehyde-3-phosphate:NAD+ oxidoreductase (phosphorylating) (EC 1.2.1.12, 1.2.1.13, 1.2.1.59), encoded by PputW619_1666 or PputW619_4215 or PputW619_5150 or MetaCyc_GHHJ_503_MONOMER or MetaCyc_GHHJ_1705_MONOMER or MetaCyc_GHHJ_4277_MONOMER or MetaCyc_GHHJ_5245_MONOMER.
- glycerone phosphate <-> D-glyceraldehyde 3-phosphate in the intracellular. D-glyceraldehyde-3-phosphate aldose-ketose-isomerase (EC 5.3.1.1), encoded by PputW619_0717 or MetaCyc_GHHJ_720_MONOMER.
- H2O + NADP(+) + D-glyceraldehyde 3-phosphate <-> 2 H(+) + 3-phospho-D-glycerate + NADPH in the intracellular. D-glyceraldehyde 3-phosphate:NADP+ oxidoreductase (EC 1.2.1.9), encoded by PputW619_2926.
- 3-phospho-D-glycerate <-> 2-phospho-D-glycerate in the intracellular. 2-Phospho-D-glycerate 2,3-phosphomutase (EC 5.4.2.1, 5.4.2.4), encoded by PputW619_0409 or MetaCyc_GHHJ_1760_MONOMER or MetaCyc_GHHJ_3257_MONOMER or MetaCyc_GHHJ_410_MONOMER.
- H2O + phosphoenolpyruvate <-> 2-phospho-D-glycerate in the intracellular. 2-phospho-D-glycerate hydro-lyase (phosphoenolpyruvate-forming) (EC 4.2.1.11), encoded by PputW619_4063 or MetaCyc_GHHJ_4125_MONOMER.
- 3-phosphonato-D-glyceroyl phosphate(4-) + ADP <-> 3-phospho-D-glycerate + ATP in the intracellular. ATP:3-phospho-D-glycerate 1-phosphotransferase (EC 2.7.2.3), encoded by PputW619_0503 or MetaCyc_GHHJ_504_MONOMER.
- 2 H(+) + 3-phospho-D-glycerate + 2 reduced ferredoxin <-> 2 oxidized ferredoxin + H2O + D-glyceraldehyde 3-phosphate in the intracellular. D-glyceraldehyde-3-phosphate:ferredoxin oxidoreductase (EC 1.2.7.5, 1.2.7.6), encoded by PputW619_2926.
- H(+) + 3-phosphonato-D-glyceroyl phosphate(4-) + NADPH <-> NADP(+) + D-glyceraldehyde 3-phosphate + phosphate in the intracellular. D-glyceraldehyde-3-phosphate:NADP+ oxidoreductase (phosphorylating) (EC 1.2.1.13, 1.2.1.59), encoded by PputW619_1666 or PputW619_4215 or PputW619_5150.
- H2O + NADP(+) + acetaldehyde <-> 2 H(+) + acetate + NADPH in the intracellular. Acetaldehyde:NADP+ oxidoreductase (EC 1.2.1.3, 1.2.1.4, 1.2.1.5), encoded by PputW619_0213 or PputW619_0597 or PputW619_2290 or MetaCyc_GHHJ_2029_MONOMER or MetaCyc_GHHJ_2054_MONOMER.
- H2O + acetaldehyde + NAD(+) <-> 2 H(+) + NADH(2-) + acetate in the intracellular. Acetaldehyde:NAD+ oxidoreductase (EC 1.17.1.4, 1.2.1.18, 1.2.1.19, 1.2.1.21, 1.2.1.22, 1.2.1.24, 1.2.1.28, 1.2.1.3, 1.2.1.31, 1.2.1.32, 1.2.1.36, 1.2.1.39, 1.2.1.41, 1.2.1.46, 1.2.1.47, 1.2.1.48, 1.2.1.5, 1.2.1.69, 1.2.1.8, 1.5.1.12), encoded by PputW619_0213 or PputW619_0597 or PputW619_2290 or MetaCyc_GHHJ_192_MONOMER or MetaCyc_GHHJ_213_MONOMER or MetaCyc_GHHJ_346_MONOMER or MetaCyc_GHHJ_599_MONOMER or MetaCyc_GHHJ_2029_MONOMER or MetaCyc_GHHJ_2044_MONOMER or MetaCyc_GHHJ_2054_MONOMER or MetaCyc_GHHJ_2094_MONOMER or MetaCyc_GHHJ_2303_MONOMER or MetaCyc_GHHJ_2332_MONOMER or MetaCyc_GHHJ_2683_MONOMER or MetaCyc_GHHJ_2739_MONOMER or MetaCyc_GHHJ_2861_MONOMER or MetaCyc_GHHJ_2916_MONOMER or MetaCyc_GHHJ_2938_MONOMER or MetaCyc_GHHJ_2970_MONOMER or MetaCyc_GHHJ_3155_MONOMER or MetaCyc_GHHJ_4539_MONOMER.
- diphosphate(3-) + AMP + acetyl-CoA(4-) <-> CoA + acetate + ATP in the intracellular. Acetate:CoA ligase (AMP-forming) (EC 6.2.1.1), encoded by PputW619_0731 or PputW619_3458 or PputW619_3776 or MetaCyc_GHHJ_736_MONOMER or MetaCyc_GHHJ_3833_MONOMER.
- CoA + acetate + ATP <-> acetyl-CoA(4-) + ADP + phosphate in the intracellular. Acetate:CoA ligase (ADP-forming) (EC 6.2.1.13), encoded by PputW619_0731 or PputW619_3458 or PputW619_3776 or MetaCyc_GHHJ_736_MONOMER or MetaCyc_GHHJ_3833_MONOMER.
- dihydrolipoylprotein + acetyl-CoA(4-) <-> CoA + [Dihydrolipoyllysine-residue acetyltransferase] S-acetyldihydrolipoyllysine in the intracellular. acetyl-CoA:enzyme N6-(dihydrolipoyl)lysine S-acetyltransferase (EC 2.3.1.12), encoded by PputW619_4865 or PputW619_3510 or PputW619_3745 or PputW619_4864 or PputW619_5145.
- H(+) + [Dihydrolipoyllysine-residue acetyltransferase] S-acetyldihydrolipoyllysine + Thiamine diphosphate <-> 2-Hydroxyethyl-ThPP + Enzyme N6-(lipoyl)lysine in the intracellular. R03270 (EC 1.2.4.1), encoded by PputW619_4864 or PputW619_3510 or PputW619_3745 or PputW619_4865 or PputW619_5145.
- H(+) + H(+) + pyruvate + Thiamine diphosphate <-> CO(2) + 2-Hydroxyethyl-ThPP in the intracellular. pyruvate:thiamin diphosphate acetaldehydetransferase (decarboxylating) (EC 1.2.4.1, 2.2.1.6, 4.1.1.1), encoded by PputW619_4864 or PputW619_0754 or PputW619_0755 or PputW619_1035 or PputW619_1174 or PputW619_3510 or PputW619_3745 or PputW619_4865 or PputW619_5145 or MetaCyc_GHHJ_4947_MONOMER.
- CO(2) + ADP + phosphoenolpyruvate <-> ATP + oxaloacetate in the intracellular. ATP:oxaloacetate carboxy-lyase (transphosphorylating;phosphoenolpyruvate-forming) (EC 4.1.1.49), encoded by PputW619_4959 or PputW619_4112 or MetaCyc_GHHJ_5044_MONOMER.
- H(+) + oxaloacetate + GTP <-> CO(2) + GDP(2-) + phosphoenolpyruvate in the intracellular. GTP:oxaloacetate carboxy-lyase (adding GTP;phosphoenolpyruvate-forming) (EC 4.1.1.32), encoded by PputW619_4112 or PputW619_4959.
- H(+) + CO(2) + reduced ferredoxin + acetyl-CoA(4-) <-> CoA + oxidized ferredoxin + pyruvate in the intracellular. pyruvate:ferredoxin 2-oxidoreductase (CoA-acetylating) (EC 1.2.7.-, 1.2.7.1), encoded by PputW619_3510 or PputW619_3745 or PputW619_4864 or PputW619_4865 or PputW619_5145.
- pyruvate + ATP <-> H(+) + ADP + phosphoenolpyruvate in the intracellular. ATP:pyruvate 2-O-phosphotransferase (EC 2.7.1.40), encoded by PputW619_1002 or PputW619_2308 or PputW619_3626 or PputW619_4329 or PputW619_1600 or MetaCyc_GHHJ_1013_MONOMER or MetaCyc_GHHJ_2354_MONOMER or MetaCyc_GHHJ_3678_MONOMER.
- H(+) + CO(2) + phosphoenolpyruvate + IDP <-> ITP(3-) + oxaloacetate in the intracellular. ITP:oxaloacetate carboxy-lyase (adding ITP; phosphoenolpyruvate-forming) (EC 4.1.1.32, 4.1.1.49), encoded by PputW619_4112 or PputW619_4959.
- H(+) + NADH(2-) + pyruvate <-> (S)-lactate + NAD(+) in the intracellular. (S)-Lactate:NAD+ oxidoreductase (EC 1.1.1.27), encoded by PputW619_0695 or MetaCyc_GHHJ_698_MONOMER or MetaCyc_GHHJ_2850_MONOMER.
- H(+) + NADH(2-) + acetaldehyde <-> ethanol + NAD(+) in the intracellular. ethanol:NAD+ oxidoreductase (EC 1.1.1.1, 1.1.1.6, 1.1.1.71, 1.1.1.78), encoded by PputW619_2066 or PputW619_4059 or PputW619_2696 or MetaCyc_GHHJ_91_MONOMER or MetaCyc_GHHJ_662_MONOMER or MetaCyc_GHHJ_1445_MONOMER or MetaCyc_GHHJ_2065_MONOMER or MetaCyc_GHHJ_2112_MONOMER or MetaCyc_GHHJ_2685_MONOMER or MetaCyc_GHHJ_2866_MONOMER or MetaCyc_GHHJ_3021_MONOMER or MetaCyc_GHHJ_3076_MONOMER or MetaCyc_GHHJ_3114_MONOMER or MetaCyc_GHHJ_3176_MONOMER or MetaCyc_GHHJ_3254_MONOMER or MetaCyc_GHHJ_3280_MONOMER or MetaCyc_GHHJ_5119_MONOMER.
- 2 H(+) + 2 ferrocytochrome c + acetaldehyde <-> 2 ferricytochrome c + ethanol in the intracellular. ethanol:cytochrome c oxidoreductase (EC 1.1.2.8), encoded by PputW619_2696 or PputW619_2066 or PputW619_4059.
- H(+) + NADPH + acetaldehyde <-> ethanol + NADP(+) in the intracellular. Ethanol:NADP+ oxidoreductase (EC 1.1.1.1, 1.1.1.184, 1.1.1.191, 1.1.1.2, 1.1.1.21, 1.1.1.215, 1.1.1.263, 1.1.1.265, 1.1.1.283, 1.1.1.71, 1.1.1.72, 1.1.1.79, 1.1.1.91), encoded by PputW619_2066 or PputW619_2696 or PputW619_4059.
- 2 H(+) + 2 a reduced cytochrome cL + acetaldehyde <-> ethanol + 2 Cytochrome cL in the intracellular. ethanol:cytochrome c oxidoreductase (EC 1.1.2.7), encoded by PputW619_2066 or PputW619_2696 or PputW619_4059.
- H(+) + NADH(2-) + Enzyme N6-(lipoyl)lysine <-> dihydrolipoylprotein + NAD(+) in the intracellular. enzyme N6-(dihydrolipoyl)lysine:NAD+ oxidoreductase (EC 1.8.1.4), encoded by PputW619_3510 or PputW619_3745 or PputW619_5145 or PputW619_3511 or PputW619_3512 or PputW619_3742 or PputW619_3743 or PputW619_3744 or PputW619_4864 or PputW619_4865.
- H2O + D-fructofuranose 1,6-bisphosphate(4-) <-> beta-D-fructofuranose 6-phosphate(2-) + phosphate in the intracellular. D-Fructose-1,6-bisphosphate 1-phosphohydrolase (EC 3.1.3.11), encoded by PputW619_0423 or MetaCyc_GHHJ_424_MONOMER.
- beta-D-fructofuranose 6-phosphate(2-) <-> alpha-D-glucose 6-phosphate(2-) in the intracellular. alpha-D-Glucose 6-phosphate ketol-isomerase (EC 5.3.1.9), encoded by PputW619_0732 or MetaCyc_GHHJ_737_MONOMER.
- alpha-D-glucose 6-phosphate(2-) <-> alpha-D-glucose 1-phosphate(2-) in the intracellular. alpha-D-Glucose 1-phosphate 1,6-phosphomutase (EC 5.4.2.10, 5.4.2.2, 5.4.2.5, 5.4.2.6, 5.4.2.8), encoded by PputW619_0183 or PputW619_1384 or PputW619_2971 or MetaCyc_GHHJ_3015_MONOMER.
- alpha-D-glucose 6-phosphate(2-) <-> beta-D-glucose 6-phosphate(2-) in the intracellular. alpha-D-Glucose 6-phosphate ketol-isomerase (EC 5.1.3.15, 5.3.1.9), encoded by PputW619_0732 or PputW619_0142.
- beta-D-fructofuranose 6-phosphate(2-) <-> beta-D-glucose 6-phosphate(2-) in the intracellular. D-glucose-6-phosphate aldose-ketose-isomerase (EC 5.3.1.9), encoded by PputW619_0732 or MetaCyc_GHHJ_737_MONOMER.
- H(+) + beta-D-glucose 6-phosphate(2-) + ADP <-> beta-D-glucose + ATP in the intracellular. ATP:beta-D-glucose 6-phosphotransferase (EC 2.7.1.1, 2.7.1.2), encoded by PputW619_4213 or MetaCyc_GHHJ_4275_MONOMER.
- beta-D-glucose + an oligophosphate <-> an oligophosphate + beta-D-glucose 6-phosphate(2-) in the intracellular. Polyphosphate:D-glucose 6-phosphotransferase (EC 2.7.1.63), encoded by PputW619_4213.
- an oligophosphate + alpha-D-glucose <-> an oligophosphate + alpha-D-glucose 6-phosphate(2-) in the intracellular. Polyphosphate:D-glucose 6-phosphotransferase (EC 2.7.1.63), encoded by PputW619_4213.
- H(+) + alpha-D-glucose 6-phosphate(2-) + ADP <-> ATP + alpha-D-glucose in the intracellular. ATP:alpha-D-glucose 6-phosphotransferase (EC 2.7.1.1, 2.7.1.2), encoded by PputW619_4213.
- H2O + alpha-D-glucose 6-phosphate(2-) <-> phosphate + alpha-D-glucose in the intracellular. alpha-D-Glucose 6-phosphate phosphohydrolase (EC 3.1.3.9), encoded by PputW619_4213.
- H(+) + AMP + alpha-D-glucose 6-phosphate(2-) <-> ADP + alpha-D-glucose in the intracellular. ADP:D-glucose 6-phosphotransferase (EC 2.7.1.147), encoded by PputW619_4213.
- beta-D-glucose <-> alpha-D-glucose in the intracellular. D-glucose 1-epimerase (EC 5.1.3.3), encoded by MetaCyc_GHHJ_142_MONOMER or MetaCyc_GHHJ_1200_MONOMER or MetaCyc_GHHJ_4266_MONOMER.
- H(+) + AMP + beta-D-glucose 6-phosphate(2-) <-> beta-D-glucose + ADP in the intracellular. ADP:D-glucose 6-phosphotransferase (EC 2.7.1.147), encoded by PputW619_4213.
- H(+) + D-fructofuranose 1,6-bisphosphate(4-) + ADP <-> ATP + beta-D-fructofuranose 6-phosphate(2-) in the intracellular. ATP:D-fructose-6-phosphate 1-phosphotransferase (EC 2.7.1.11), encoded by PputW619_0423.
- H(+) + AMP + D-fructofuranose 1,6-bisphosphate(4-) <-> ADP + beta-D-fructofuranose 6-phosphate(2-) in the intracellular. ADP:D-fructose-6-phosphate 1-phosphotransferase (EC 2.7.1.146), encoded by PputW619_0423.

Subsystem: Glycolysis / Gluconeogenesis